Cardiolipin Biosynthesis CL(18:0/18:1(9Z)/20:0/20:1(11Z)) (SMP0099144, PW100167)

Organism: Drosophila melanogaster
Category: Metabolic

Summary
Cardiolipin (CL) is an important component of the inner mitochondrial membrane where it constitutes about 20% of the total lipid composition. It is essential for the optimal function of numerous enzymes that are involved in mitochondrial energy metabolism (Wikipedia). Cardiolipin biosynthesis occurs mainly in the mitochondria, but there also exists an alternative synthesis route for CDP-diacylglycerol that takes place in the endoplasmic reticulum. This second route may supplement this pathway. All membrane-localized enzymes are coloured dark green in the image. First, dihydroxyacetone phosphate (or glycerone phosphate) from glycolysis is used by the cytosolic enzyme glycerol-3-phosphate dehydrogenase [NAD(+)] to synthesize sn-glycerol 3-phosphate. Second, the mitochondrial outer membrane enzyme glycerol-3-phosphate acyltransferase esterifies an acyl-group to the sn-1 position of sn-glycerol 3-phosphate to form 1-acyl-sn-glycerol 3-phosphate (lysophosphatidic acid or LPA). Third, the enzyme 1-acyl-sn-glycerol-3-phosphate acyltransferase converts LPA into phosphatidic acid (PA or 1,2-diacyl-sn-glycerol 3-phosphate) by esterifying an acyl-group to the sn-2 position of the glycerol backbone. PA is then transferred to the inner mitochondrial membrane to continue cardiolipin synthesis. Fourth, magnesium-dependent phosphatidate cytidylyltransferase catalyzes the conversion of PA into CDP-diacylglycerol. Fifth, CDP-diacylglycerol--glycerol-3-phosphate 3-phosphatidyltransferase synthesizes phosphatidylglycerophosphate (PGP). Sixth, phosphatidylglycerophosphatase and protein-tyrosine phosphatase dephosphorylates PGP to form phosphatidylglycerol (PG). Last, cardiolipin synthase catalyzes the synthesis of cardiolipin by transferring a phosphatidyl group from a second CDP-diacylglycerol to PG. It requires a divalent metal cation cofactor.

Reactions
1. NADH + Dihydroxyacetone phosphate + Hydrogen Ion => NAD + Glycerol 3-phosphate; enzyme: Glycerol-3-phosphate dehydrogenase [NAD(+)], cytoplasmic (Gpdh)
2. Stearoyl-CoA + Glycerol 3-phosphate => Coenzyme A + LPA(18:0/0:0); enzyme: BcDNA.GH07066 (mino)
3. LPA(18:0/0:0) + Oleoyl-CoA => Coenzyme A + PA(18:0/18:1(9Z)); enzyme: 1-acyl-sn-glycerol-3-phosphate acyltransferase (Agpat1)
4. Transport: PA(18:0/18:1(9Z)) [Mitochondrial Outer Membrane] => PA(18:0/18:1(9Z)) [Mitochondrial Inner Membrane]
5. Cytidine triphosphate + PA(18:0/18:1(9Z)) => CDP-DG(18:0/18:1(9Z)) + Pyrophosphate; enzyme: Phosphatidate cytidylyltransferase (CdsA-RA); EC 2.7.7.41
6. CDP-DG(18:0/18:1(9Z)) + Glycerol 3-phosphate => Cytidine monophosphate + PGP(18:0/18:1(9Z)); enzyme: CDP-diacylglycerol--glycerol-3-phosphate 3-phosphatidyltransferase (PL D); EC 2.7.8.5
7. Water + PGP(18:0/18:1(9Z)) => PG(18:0/18:1(9Z)) + Phosphate; enzyme: Phosphatidylglycerophosphatase and protein-tyrosine phosphatase 1 (PTPMT1)
8. PG(18:0/18:1(9Z)) + CDP-DG(20:0/20:1(11Z)) => Cytidine monophosphate + CL(18:0/18:1(9Z)/20:0/20:1(11Z)); enzyme: Probable cardiolipin synthase (CMP-forming) (CLS)

Linked pathways
Glycolysis via Dihydroxyacetone phosphate

Proteins
Phosphatidate cytidylyltransferase (CdsA-RA, B6IDT4); BcDNA.GH07066 (mino, Q9Y137); 1-acyl-sn-glycerol-3-phosphate acyltransferase (Agpat1, Q9VYJ4); Glycerol-3-phosphate dehydrogenase [NAD(+)], cytoplasmic (Gpdh, Q9VML0); CDP-diacylglycerol--glycerol-3-phosphate 3-phosphatidyltransferase (PL D, Q9VE36); Phosphatidylglycerophosphatase and protein-tyrosine phosphatase 1 (PTPMT1, Q9VCI6); Probable cardiolipin synthase (CMP-forming) (CLS, Q9VBN4)

Metabolites
CDP-DG(18:0/18:1(9Z)); CDP-DG(20:0/20:1(11Z)); CL(18:0/18:1(9Z)/20:0/20:1(11Z)); Coenzyme A; Cytidine monophosphate; Cytidine triphosphate; Dihydroxyacetone phosphate; Glycerol 3-phosphate; Hydrogen Ion; LPA(18:0/0:0); NAD; NADH; Oleoyl-CoA; PA(18:0/18:1(9Z)); PG(18:0/18:1(9Z)); PGP(18:0/18:1(9Z)); Phosphate; Pyrophosphate; Stearoyl-CoA; Water